SRR9205813.asm1 (Gibbons-Lab/2021_microbiome_course_data): Terpenoid backbone biosynthesis
Organism: an organism or community that the file does not name
4 reactions and 3 genes.
The model file names no subsystems; reactions are grouped by the subsystem or pathway that their identifiers have in BiGG, VMH, KEGG or MetaCyc, so a group may be only a fragment of its pathway.

1. Geranylgeranyltranstransferase, EC 2.5.1.81
   Geranylgeranyl diphosphate + Isopentenyl diphosphate -> All trans Pentaprenyl diphosphate + Diphosphate  (cytosol)
   Genes: k141_11_17 or k141_62_279

2. Trans pentaprenyltranstransferase, EC 2.5.1.-
   Isopentenyl diphosphate + All trans Pentaprenyl diphosphate -> All trans Hexaprenyl diphosphate + Diphosphate  (cytosol)
   Genes: k141_11_17

3. Hydroxymethylglutaryl-CoA lyase, EC 4.1.3.4
   Hydroxymethylglutaryl CoA -> Acetoacetate + Acetyl-CoA  (cytosol)

4. 2C-methyl-D-erythritol 2,4 cyclodiphosphate dehydratase
   2-C-methyl-D-erythritol 2,4-cyclodiphosphate + NADPH -> 1-hydroxy-2-methyl-2-(E)-butenyl 4-diphosphate + H2O + NADP+  (cytosol)
   Genes: k141_80_31

Genes: k141_11_17, k141_62_279, k141_80_31